A KEGG organism pathway
Organism: Moraxella sp. DOX410 (Prokaryotes > Bacteria > other Gammaproteobacteria > Moraxella)
The steps and any description are KEGG's general ones. This genome's genes are matched to them by orthology.
Only part of this genome's gene assignments is listed here.

Reaction sequence 1 (genes listed for only part of it):
Step 1: Pyruvate => (S)-2-Acetolactate. (S)-2-Acetolactate + CO2 <=> 2 Pyruvate (R00226, EC 2.2.1.6). Catalysed by acetolactate synthase I/II/III large subunit: RNZ41_06035; acetolactate synthase I/III small subunit: ilvN (RNZ41_06030).
Step 2: (S)-2-Acetolactate <=> 3-Hydroxy-3-methyl-2-oxobutanoic acid (R05071, EC 1.1.1.86). Catalysed by ketol-acid reductoisomerase: ilvC (RNZ41_06025).
Step 3: 3-Hydroxy-3-methyl-2-oxobutanoic acid => (R)-2,3-Dihydroxy-3-methylbutanoate. (R)-2,3-Dihydroxy-3-methylbutanoate + NADP+ <=> 3-Hydroxy-3-methyl-2-oxobutanoic acid + NADPH + H+ (R04440, EC 1.1.1.86). Catalysed by ketol-acid reductoisomerase: ilvC.
  Alternative to steps 2-3: (S)-2-Acetolactate => (R)-2,3-Dihydroxy-3-methylbutanoate. (R)-2,3-Dihydroxy-3-methylbutanoate + NADP+ <=> (S)-2-Acetolactate + NADPH + H+ (R04439, EC 1.1.1.86). Catalysed by ketol-acid reductoisomerase: ilvC.
Step 4: (R)-2,3-Dihydroxy-3-methylbutanoate => 3-Methyl-2-oxobutanoic acid. (R)-2,3-Dihydroxy-3-methylbutanoate <=> 3-Methyl-2-oxobutanoic acid + H2O (R04441, EC 4.2.1.9). Catalysed by dihydroxy-acid dehydratase: ilvD (RNZ41_04130).
Step 5: 3-Methyl-2-oxobutanoic acid <=> L-Valine. Reaction R01214.
Step 6: New starting compound: 2-Oxobutanoate => (S)-2-Aceto-2-hydroxybutanoate. Pyruvate + 2-Oxobutanoate <=> (S)-2-Aceto-2-hydroxybutanoate + CO2 (R08648, EC 2.2.1.6). Catalysed by acetolactate synthase I/II/III large subunit: RNZ41_06035; acetolactate synthase I/III small subunit: ilvN.
Step 7: (S)-2-Aceto-2-hydroxybutanoate <=> (R)-3-Hydroxy-3-methyl-2-oxopentanoate (R05069, EC 1.1.1.86). Catalysed by ketol-acid reductoisomerase: ilvC.
Step 8: (R)-3-Hydroxy-3-methyl-2-oxopentanoate => (R)-2,3-Dihydroxy-3-methylpentanoate. (R)-2,3-Dihydroxy-3-methylpentanoate + NADP+ <=> (R)-3-Hydroxy-3-methyl-2-oxopentanoate + NADPH + H+ (R05068, EC 1.1.1.86). Catalysed by ketol-acid reductoisomerase: ilvC.
Step 9: (R)-2,3-Dihydroxy-3-methylpentanoate => (S)-3-Methyl-2-oxopentanoic acid. (R)-2,3-Dihydroxy-3-methylpentanoate <=> (S)-3-Methyl-2-oxopentanoic acid + H2O (R05070, EC 4.2.1.9). Catalysed by dihydroxy-acid dehydratase: ilvD.
Step 10: (S)-3-Methyl-2-oxopentanoic acid <=> L-Isoleucine. Reaction R02199.

Reaction sequence 2 (genes listed for only part of it):
Step 1: L-Glutamate => N-Acetyl-L-glutamate. Acetyl-CoA + L-Glutamate <=> CoA + N-Acetyl-L-glutamate (R00259, EC 2.3.1.1). Catalysed by amino-acid N-acetyltransferase: argA (RNZ41_10350).
Step 2: N-Acetyl-L-glutamate => N-Acetyl-L-glutamate 5-phosphate. ATP + N-Acetyl-L-glutamate <=> ADP + N-Acetyl-L-glutamate 5-phosphate (R02649, EC 2.7.2.8). Catalysed by acetylglutamate kinase: argB (RNZ41_07715).
Step 3: N-Acetyl-L-glutamate 5-phosphate => N-Acetyl-L-glutamate 5-semialdehyde. N-Acetyl-L-glutamate 5-semialdehyde + Orthophosphate + NADP+ <=> N-Acetyl-L-glutamate 5-phosphate + NADPH + H+ (R03443, EC 1.2.1.38). Catalysed by N-acetyl-gamma-glutamyl-phosphate reductase: argC (RNZ41_03990).
Step 4: N-Acetyl-L-glutamate 5-semialdehyde => N-Acetylornithine. Reaction R02283.
Step 5: N-Acetylornithine => L-Ornithine. N-Acetylornithine + H2O <=> Acetate + L-Ornithine (R00669, EC 3.5.1.16). Catalysed by acetylornithine deacetylase: argE (RNZ41_08495).

Reaction sequence 3 (genes listed for only part of it):
Step 1: Oxaloacetate + Acetyl-CoA => Citrate. Citrate + CoA <=> Acetyl-CoA + H2O + Oxaloacetate (R00351, EC 2.3.3.1, 2.3.3.5). Catalysed by citrate synthase: gltA (RNZ41_01170); 2-methylcitrate synthase: prpC (RNZ41_04250).
Step 2: Citrate => Isocitrate. Citrate <=> cis-Aconitate + H2O (R01325, EC 4.2.1.3). Catalysed by aconitate hydratase 2 / 2-methylisocitrate dehydratase: acnB (RNZ41_04620). Then: Isocitrate <=> cis-Aconitate + H2O (R01900, EC 4.2.1.3). Catalysed by aconitate hydratase 2 / 2-methylisocitrate dehydratase: acnB. Alternatively: Citrate <=> Isocitrate (R01324, EC 4.2.1.3). Catalysed by aconitate hydratase 2 / 2-methylisocitrate dehydratase: acnB.
Step 3: Isocitrate => 2-Oxoglutarate. Reaction R01899 then R00268 or R00267 or R00709.

Reaction sequence 4:
Step 1: 3-Methyl-2-oxobutanoic acid + Acetyl-CoA => alpha-Isopropylmalate. alpha-Isopropylmalate + CoA <=> Acetyl-CoA + 3-Methyl-2-oxobutanoic acid + H2O (R01213, EC 2.3.3.13). Catalysed by 2-isopropylmalate synthase: leuA (RNZ41_06650).
Step 2: alpha-Isopropylmalate => (2R,3S)-3-Isopropylmalate. alpha-Isopropylmalate <=> 2-Isopropylmaleate + H2O (R03968, EC 4.2.1.33). Catalysed by 3-isopropylmalate/(R)-2-methylmalate dehydratase large subunit: leuC (RNZ41_03720); 3-isopropylmalate/(R)-2-methylmalate dehydratase small subunit: leuD (RNZ41_03715). Then: (2R,3S)-3-Isopropylmalate <=> 2-Isopropylmaleate + H2O (R04001, EC 4.2.1.33). Catalysed by 3-isopropylmalate/(R)-2-methylmalate dehydratase large subunit: leuC; 3-isopropylmalate/(R)-2-methylmalate dehydratase small subunit: leuD.
Step 3: (2R,3S)-3-Isopropylmalate => 4-Methyl-2-oxopentanoate. (2R,3S)-3-Isopropylmalate + NAD+ <=> (2S)-2-Isopropyl-3-oxosuccinate + NADH + H+ (R04426, EC 1.1.1.85). Catalysed by 3-isopropylmalate dehydrogenase: leuB (RNZ41_03705). Then: 4-Methyl-2-oxopentanoate + CO2 <=> (2S)-2-Isopropyl-3-oxosuccinate (R01652). Non-enzymatic.

Reaction sequence 5 (genes listed for only part of it):
Step 1: Pyruvate => (R)-2-Methylmalate. Reaction R07399.
Step 2: (R)-2-Methylmalate => 2-Methylmaleate. (R)-2-Methylmalate <=> 2-Methylmaleate + H2O (R03896, EC 4.2.1.35). Catalysed by 3-isopropylmalate/(R)-2-methylmalate dehydratase large subunit: leuC; 3-isopropylmalate/(R)-2-methylmalate dehydratase small subunit: leuD.
Step 3: 2-Methylmaleate => D-erythro-3-Methylmalate. 2-Methylmaleate + H2O <=> D-erythro-3-Methylmalate (R03898, EC 4.2.1.35). Catalysed by 3-isopropylmalate/(R)-2-methylmalate dehydratase large subunit: leuC; 3-isopropylmalate/(R)-2-methylmalate dehydratase small subunit: leuD.
Step 4: D-erythro-3-Methylmalate => 2-Oxobutanoate. 2-Oxobutanoate + CO2 + NADH + H+ <=> D-erythro-3-Methylmalate + NAD+ (R00994, EC 1.1.1.85). Catalysed by 3-isopropylmalate dehydrogenase: leuB.

Further reactions:
  4-Phospho-L-aspartate => L-Aspartate 4-semialdehyde. L-Aspartate 4-semialdehyde + Orthophosphate + NADP+ <=> 4-Phospho-L-aspartate + NADPH + H+ (R02291, EC 1.2.1.11). Catalysed by aspartate-semialdehyde dehydrogenase: asd (RNZ41_07525).
  2-Oxoglutarate => Succinyl-CoA. 2-Oxoglutarate + CoA + NAD+ <=> Succinyl-CoA + CO2 + NADH + H+ (R08549, EC 1.2.1.105). Catalysed by dihydrolipoyl dehydrogenase: lpdA (RNZ41_01205); 2-oxoglutarate dehydrogenase E2 component (dihydrolipoamide succinyltransferase): odhB (RNZ41_01200).
  2-Oxoadipate => Glutaryl-CoA. 2-Oxoadipate + CoA + NAD+ <=> Glutaryl-CoA + CO2 + NADH + H+ (R01933, EC 1.2.1.-). Catalysed by dihydrolipoyl dehydrogenase: lpdA; 2-oxoglutarate dehydrogenase E2 component (dihydrolipoamide succinyltransferase): odhB.
  Pyruvate => Acetyl-CoA. Pyruvate + CoA + NAD+ <=> Acetyl-CoA + CO2 + NADH + H+ (R00209, EC 1.2.1.104). Catalysed by pyruvate dehydrogenase E1 component: aceE (RNZ41_05380); dihydrolipoyl dehydrogenase: lpdA.
  3-Methyl-2-oxobutanoic acid => 2-Methylpropanoyl-CoA. 3-Methyl-2-oxobutanoic acid + CoA + NAD+ <=> 2-Methylpropanoyl-CoA + CO2 + NADH + H+ (R01210, EC 1.2.1.25). Catalysed by dihydrolipoyl dehydrogenase: lpdA.
  (S)-3-Methyl-2-oxopentanoic acid => (S)-2-Methylbutanoyl-CoA. (S)-3-Methyl-2-oxopentanoic acid + CoA + NAD+ <=> (S)-2-Methylbutanoyl-CoA + CO2 + NADH + H+ (R03171, EC 1.2.1.25). Catalysed by dihydrolipoyl dehydrogenase: lpdA.
  alpha-Isopropylmalate => (2R,3S)-3-Isopropylmalate. (2R,3S)-3-Isopropylmalate <=> alpha-Isopropylmalate (R10170, EC 4.2.1.33). Catalysed by 3-isopropylmalate/(R)-2-methylmalate dehydratase large subunit: leuC; 3-isopropylmalate/(R)-2-methylmalate dehydratase small subunit: leuD.
  (2R,3S)-3-Isopropylmalate => 4-Methyl-2-oxopentanoate. (2R,3S)-3-Isopropylmalate + NAD+ <=> 4-Methyl-2-oxopentanoate + CO2 + NADH + H+ (R10052, EC 1.1.1.85). Catalysed by 3-isopropylmalate dehydrogenase: leuB.
  4-Methyl-2-oxopentanoate => 3-Methylbutanoyl-CoA. 4-Methyl-2-oxopentanoate + CoA + NAD+ <=> 3-Methylbutanoyl-CoA + CO2 + NADH + H+ (R01651, EC 1.2.1.25). Catalysed by dihydrolipoyl dehydrogenase: lpdA.
  2-(2'-Methylthio)ethylmalic acid <=> 3-(2'-Methylthio)ethylmalic acid (R08620, EC 4.2.1.170). Catalysed by 3-isopropylmalate/(R)-2-methylmalate dehydratase large subunit: leuC.
  2-(3'-Methylthio)propylmalic acid <=> 3-(3'-Methylthio)propylmalic acid (R08624, EC 4.2.1.170). Catalysed by 3-isopropylmalate/(R)-2-methylmalate dehydratase large subunit: leuC.
  2-(4'-Methylthio)butylmalic acid <=> 3-(4'-Methylthio)butylmalic acid (R08628, EC 4.2.1.170). Catalysed by 3-isopropylmalate/(R)-2-methylmalate dehydratase large subunit: leuC.
  2-(5'-Methylthio)pentylmalic acid <=> 3-(5'-Methylthio)pentylmalic acid (R08634, EC 4.2.1.170). Catalysed by 3-isopropylmalate/(R)-2-methylmalate dehydratase large subunit: leuC.
  2-(6'-Methylthio)hexylmalic acid <=> 3-(6'-Methylthio)hexylmalic acid (R08641, EC 4.2.1.170). Catalysed by 3-isopropylmalate/(R)-2-methylmalate dehydratase large subunit: leuC.
  2-(7'-Methylthio)heptylmalic acid <=> 3-(7'-Methylthio)heptylmalic acid (R08645, EC 4.2.1.170). Catalysed by 3-isopropylmalate/(R)-2-methylmalate dehydratase large subunit: leuC.

Name of this pathway: 2-Oxocarboxylic acid metabolism - Moraxella sp. DOX410
KEGG pathway mow01210
Class: Pathway map

Modules complete in this genome:
  Valine/isoleucine biosynthesis, pyruvate => valine / 2-oxobutanoate => isoleucine (M00019)
  Ornithine biosynthesis, glutamate => ornithine (M00028)
  Citrate cycle, first carbon oxidation, oxaloacetate => 2-oxoglutarate (M00010)
  Citrate cycle, second carbon oxidation, 2-oxoglutarate => oxaloacetate (M00011)
  Leucine biosynthesis, 2-oxoisovalerate => 2-oxoisocaproate (M00432)
